One subsystem of C_difficile_630 (cumbof/muODE), a genome-scale metabolic model of an organism or community that the file does not name: 49 reactions and 23 genes.

- CoA + 3-Oxoadipyl-CoA → Acetyl-CoA + Succinyl-CoA in the cytosol. Succinyl-CoA:acetyl-CoA C-acyltransferase (EC 2.3.1.16, 2.3.1.9), encoded by NC_009089_1_1085 or NC_009089_1_2769.
- 2 Acetyl-CoA ⇌ CoA + Acetoacetyl-CoA in the cytosol. Acetyl-CoA:acetyl-CoA C-acetyltransferase (EC 2.3.1.16, 2.3.1.9), encoded by NC_009089_1_1085 or NC_009089_1_2769.
- NAD + (S)-3-Hydroxybutyryl-CoA ⇌ H+ + NADH + Acetoacetyl-CoA in the cytosol. (S)-3-Hydroxybutanoyl-CoA:NAD+ oxidoreductase (EC 1.1.1.35), encoded by NC_009089_1_1084.
- Acetyl-CoA + Propionyl-CoA ⇌ CoA + 2-Methylacetoacetyl-CoA in the cytosol. acetyl-CoA:propanoyl-CoA 2-C-acetyltransferase (EC 2.3.1.16, 2.3.1.9), encoded by NC_009089_1_1085 or NC_009089_1_2769.
- Acetyl-CoA + Butyryl-CoA ⇌ CoA + 3-Oxohexanoyl-CoA in the cytosol. butanoyl-CoA:acetyl-CoA C-butanoyltransferase (EC 2.3.1.16, 2.3.1.9), encoded by NC_009089_1_1085 or NC_009089_1_2769.
- NAD + (S)-Hydroxyhexanoyl-CoA ⇌ H+ + NADH + 3-Oxohexanoyl-CoA in the cytosol. (S)-Hydroxyhexanoyl-CoA:NAD+ oxidoreductase (EC 1.1.1.35), encoded by NC_009089_1_1084.
- Acetyl-CoA + Octanoyl-CoA ⇌ CoA + 3-Oxodecanoyl-CoA in the cytosol. Octanoyl-CoA:acetyl-CoA C-acyltransferase (EC 2.3.1.16, 2.3.1.9), encoded by NC_009089_1_1085 or NC_009089_1_2769.
- NAD + (S)-Hydroxydecanoyl-CoA ⇌ H+ + NADH + 3-Oxodecanoyl-CoA in the cytosol. (S)-Hydroxydecanoyl-CoA:NAD+ oxidoreductase (EC 1.1.1.35), encoded by NC_009089_1_1084.
- Acetyl-CoA + Myristoyl-CoA ⇌ CoA + 3-Oxopalmitoyl-CoA in the cytosol. myristoyl-CoA:acetylCoA C-myristoyltransferase (EC 2.3.1.16, 2.3.1.9), encoded by NC_009089_1_1085 or NC_009089_1_2769.
- NAD + (S)-3-Hydroxyhexadecanoyl-CoA ⇌ H+ + NADH + 3-Oxopalmitoyl-CoA in the cytosol. (S)-3-Hydroxyhexadecanoyl-CoA:NAD+ oxidoreductase (EC 1.1.1.35), encoded by NC_009089_1_1084.
- Acetyl-CoA + Decanoyl-CoA ⇌ CoA + 3-Oxododecanoyl-CoA in the cytosol. Decanoyl-CoA:acetyl-CoA C-acyltransferase (EC 2.3.1.16, 2.3.1.9), encoded by NC_009089_1_1085 or NC_009089_1_2769.
- NAD + (S)-3-Hydroxydodecanoyl-CoA ⇌ H+ + NADH + 3-Oxododecanoyl-CoA in the cytosol. (S)-3-Hydroxydodecanoyl-CoA:NAD+ oxidoreductase (EC 1.1.1.35), encoded by NC_009089_1_1084.
- Acetyl-CoA + Hexanoyl-CoA ⇌ CoA + 3-Oxooctanoyl-CoA in the cytosol. Hexanoyl-CoA:acetyl-CoA C-acyltransferase (EC 2.3.1.16, 2.3.1.9), encoded by NC_009089_1_1085 or NC_009089_1_2769.
- NAD + (S)-Hydroxyoctanoyl-CoA ⇌ H+ + NADH + 3-Oxooctanoyl-CoA in the cytosol. (S)-Hydroxyoctanoyl-CoA:NAD+ oxidoreductase (EC 1.1.1.35), encoded by NC_009089_1_1084.
- CoA + Benzoyl acetyl-CoA ⇌ H+ + Acetyl-CoA + Benzoyl-CoA in the cytosol. rxn03796 (EC 2.3.1.16, 2.3.1.9), encoded by NC_009089_1_1085 or NC_009089_1_2769.
- Acetyl-CoA + Acyl-CoA ⇌ CoA + 3-Oxoacyl-CoA in the cytosol. Acyl-CoA:acetyl-CoA C-acyltransferase (EC 2.3.1.16, 2.3.1.9), encoded by NC_009089_1_1085 or NC_009089_1_2769.
- NAD + (S)-3-Hydroxyacyl-CoA ⇌ H+ + NADH + 3-Oxoacyl-CoA in the cytosol. (3S)-3-Hydroxyacyl-CoA:NAD+ oxidoreductase (EC 1.1.1.35), encoded by NC_009089_1_1084.
- H+ + CO2 + Acetyl-CoA + 2 Reducedferredoxin ⇌ Pyruvate + CoA + 2 Oxidizedferredoxin in the cytosol. pyruvate ferredoxin oxidoreductase (EC 1.2.7.1), no gene assigned.
- 2 H+ + Pyruvate + FMN + CoA → CO2 + Acetyl-CoA + FMNH2 in the cytosol. PDH2 (EC 1.2.7.1), no gene assigned.
- Acetyl-CoA + Lauroyl-CoA ⇌ CoA + 3-Oxotetradecanoyl-CoA in the cytosol. Lauroyl-CoA:acetyl-CoA C-acyltransferase (EC 2.3.1.16, 2.3.1.9), encoded by NC_009089_1_1085 or NC_009089_1_2769.
- H+ + NADH + 3-Oxotetradecanoyl-CoA → NAD + (S)-3-Hydroxytetradecanoyl-CoA in the cytosol. (S)-3-Hydroxytetradecanoyl-CoA:NAD+ oxidoreductase (EC 1.1.1.35), encoded by NC_009089_1_1084.
- Acetyl-CoA + OPC6-CoA ⇌ CoA + 3-Oxo-OPC8-CoA in the cytosol. rxn07681 (EC 2.3.1.16, 2.3.1.9), encoded by NC_009089_1_1085 or NC_009089_1_2769.
- NAD + 3-Hydroxy-OPC8-CoA ⇌ H+ + NADH + 3-Oxo-OPC8-CoA in the cytosol. rxn07680 (EC 1.1.1.35), encoded by NC_009089_1_1084.
- Acetyl-CoA + OPC4-CoA ⇌ CoA + 3-Oxo-OPC6-CoA in the cytosol. rxn07685 (EC 2.3.1.16, 2.3.1.9), encoded by NC_009089_1_1085 or NC_009089_1_2769.
- NAD + 3-Hydroxy-OPC6-CoA ⇌ H+ + NADH + 3-Oxo-OPC6-CoA in the cytosol. rxn07684 (EC 1.1.1.35), encoded by NC_009089_1_1084.
- Acetyl-CoA + (+)-7-Isojasmonic acid CoA ⇌ CoA + 3-Oxo-OPC4-CoA in the cytosol. rxn07689 (EC 2.3.1.16, 2.3.1.9), encoded by NC_009089_1_1085 or NC_009089_1_2769.
- NAD + 3-Hydroxy-OPC4-CoA ⇌ H+ + NADH + 3-Oxo-OPC4-CoA in the cytosol. rxn07688 (EC 1.1.1.35), encoded by NC_009089_1_1084.
- Acetyl-CoA + (4Z,7Z,10Z,13Z,16Z,19Z)-Docosahexaenoyl-CoA ⇌ CoA + (6Z,9Z,12Z,15Z,18Z,21Z)-3-Oxotetracosahexa-6,9,12,15,18,21-enoyl-CoA in the cytosol. rxn07727 (EC 2.3.1.16, 2.3.1.9), encoded by NC_009089_1_1085 or NC_009089_1_2769.
- Acetyl-CoA + (4Z,7Z,10Z,13Z,16Z)-Docosapentaenoyl-CoA ⇌ CoA + (6Z,9Z,12Z,15Z,18Z)-3-Oxotetracosapenta-6,9,12,15,18-enoyl-CoA in the cytosol. rxn07743 (EC 2.3.1.16, 2.3.1.9), encoded by NC_009089_1_1085 or NC_009089_1_2769.
- CoA + 7-Methyl-3-oxo-6-octenoyl-CoA ⇌ Acetyl-CoA + 5-Methylhex-4-enoyl-CoA in the cytosol. 7-methyl-3-oxo-6-octenoyl-CoA:acetyl-CoA C-acyltransferase (EC 2.3.1.16, 2.3.1.9), encoded by NC_009089_1_1085 or NC_009089_1_2769.
- CoA + 5-Methyl-3-oxo-4-hexenoyl-CoA ⇌ H+ + Acetyl-CoA + Dimethylacryloyl-CoA in the cytosol. 3-methylcrotonyl-CoA:acetyl-CoA C-acyltransferase (EC 2.3.1.16, 2.3.1.9), encoded by NC_009089_1_1085 or NC_009089_1_2769.
- CoA + 2-Oxobutyrate + 2 Oxidizedferredoxin → H+ + CO2 + Propionyl-CoA + 2 Reducedferredoxin in the cytosol. 2-oxobutanoate:ferredoxin 2-oxidoreductase (CoA-propionylating) (EC 1.2.7.1), encoded by (NC_009089_1_126 or NC_009089_1_2284 or NC_009089_1_2518) and NC_009089_1_127.
- 2 NADH + Crotonyl-CoA + 2 Oxidizedferredoxin → 2 NAD + Butyryl-CoA + 2 Reducedferredoxin in the cytosol. Butyryl-CoA dehydrogenase (Etf complex) (EC 1.3.1.109), encoded by NC_009089_1_1081 or NC_009089_1_1082 or NC_009089_1_1203 or NC_009089_1_413 or NC_009089_1_414 or NC_009089_1_820 or NC_009089_1_821.
- Phosphate + Butyryl-CoA ⇌ CoA + Butanoylphosphate in the cytosol. butanoyl-CoA:phosphate butanoyltransferase (EC 2.3.1.19), encoded by NC_009089_1_122 or NC_009089_1_2514 or NC_009089_1_731.
- ATP + Butyrate ⇌ ADP + Butanoylphosphate in the cytosol. ATP:butanoate 1-phosphotransferase (EC 2.7.2.7, 2.7.2.1, 2.7.2.15, 2.7.2.14), encoded by NC_009089_1_123 or NC_009089_1_1992 or NC_009089_1_2467 or NC_009089_1_2515.
- (S)-3-Hydroxybutyryl-CoA ⇌ H2O + Crotonyl-CoA in the cytosol. (S)-3-Hydroxybutanoyl-CoA hydro-lyase (EC 4.2.1.150), encoded by NC_009089_1_1083 or NC_009089_1_816.
- (R)-3-Hydroxybutanoyl-CoA ⇌ H2O + Crotonyl-CoA in the cytosol. (3R)-3-Hydroxybutanoyl-CoA hydro-lyase (EC 4.2.1.150), encoded by NC_009089_1_1083 or NC_009089_1_816.
- H2O + H+ + Crotonyl-CoA ⇌ 3-Hydroxybutanoyl-CoA in the cytosol. rxn03874 (EC 4.2.1.150), encoded by NC_009089_1_1083 or NC_009089_1_816.
- H+ + ATP + Isobutyrate ⇌ ADP + 2-Methylpropionyl phosphate in the cytosol. ATP:branched-chain-fatty-acid 1-phosphotransferase (EC 2.7.2.7, 2.7.2.1, 2.7.2.15, 2.7.2.14), encoded by NC_009089_1_123 or NC_009089_1_1992 or NC_009089_1_2467 or NC_009089_1_2515.
- NAD + 3alpha,7alpha,24-Trihydroxy-5beta-cholestanoyl-CoA ⇌ H+ + NADH + 3alpha,7alpha-Dihydroxy-5beta-24-oxocholestanoyl-CoA in the cytosol. 3alpha,7alpha,24-trihydroxy-5beta-cholestanoyl-CoA:NAD+ oxidoreductase (EC 1.1.1.35), encoded by NC_009089_1_1084.
- CoA + 3alpha,7alpha-Dihydroxy-5beta-24-oxocholestanoyl-CoA → Propionyl-CoA + Chenodeoxyglycocholoyl-CoA in the cytosol. acetyl-CoA C-acyltransferase, putative / 3-ketoacyl-CoA thiolase, putative (EC 2.3.1.16, 2.3.1.9), encoded by NC_009089_1_1085 or NC_009089_1_2769.
- NAD + 3alpha,7alpha,12alpha,24-Tetrahydroxy-5beta-cholestanoyl-CoA ⇌ H+ + NADH + 3alpha,7alpha,12alpha-Trihydroxy-5beta-24-oxocholestanoyl-CoA in the cytosol. 3alpha,7alpha,12alpha,24-tetrahydroxy-5beta-cholestanoyl-CoA:NAD+ oxidoreductase (EC 1.1.1.35), encoded by NC_009089_1_1084.
- NAD + (24R,25R)-3alpha,7alpha,12alpha,24-Tetrahydroxy-5beta-cholestan-26- oyl-CoA ⇌ H+ + NADH + 3alpha,7alpha,12alpha-Trihydroxy-5beta-24-oxocholestanoyl-CoA in the cytosol. 3alpha,7alpha,12alpha,24-tetrahydroxy-5beta-cholestanoyl-CoA:NAD+ oxidoreductase (EC 1.1.1.35), encoded by NC_009089_1_1084.
- NAD + (Hydroxymethylphenyl)succinyl-CoA ⇌ H+ + NADH + Benzoylsuccinyl-CoA in the cytosol. (3S)-3-Hydroxyacyl-CoA:NAD+ oxidoreductase (EC 1.1.1.35), encoded by NC_009089_1_1084.
- H+ + NADH + 3-Oxoadipyl-CoA → NAD + (3S)-3-Hydroxyadipyl-CoA in the cytosol. (S)-3-hydroxyacyl-CoA:NAD+ oxidoreductase (EC 1.1.1.157), encoded by NC_009089_1_1084.
- NAD + 3-Hydroxy-5-methylhex-4-enoyl-CoA ⇌ H+ + NADH + 5-Methyl-3-oxo-4-hexenoyl-CoA in the cytosol. 3-hydroxy-5-methylhex-4-enoyl-CoA:NAD+ oxidoreductase (EC 1.1.1.35), encoded by NC_009089_1_1084.
- NAD + (S)-3-Hydroxyoctadecanoyl-CoA → H+ + NADH + 3-Oxostearoyl-CoA in the cytosol. 3-hydroxyacyl-CoA dehydrogenase (3-oxooctadecanoyl-CoA) (EC 1.1.1.35), encoded by NC_009089_1_1084.
- CoA + 3-Oxostearoyl-CoA → H+ + Acetyl-CoA + Palmitoyl-CoA in the cytosol. 3-ketoacyl-CoA thiolase (EC 2.3.1.16, 2.3.1.9), encoded by NC_009089_1_1085 or NC_009089_1_2769.
- NAD + (2R)-3-hydroxy-2-methylpropanoate ⇌ H+ + NADH + (2S)-2-methyl-3-oxopropanoate in the cytosol. 3-Hydroxy-2-methylpropanoate:NAD+ oxidoreductase (EC 1.1.1.35), encoded by NC_009089_1_1084.

Subsystem: pyruvate fermentation to butanoate